A KEGG organism pathway
Organism: Methanosarcina sp. MTP4 (Prokaryotes > Archaea > Methanobacteriota > Methanosarcina)
The steps and any description are KEGG's general ones. This genome's genes are matched to them by orthology.

[Reaction sequence 1 (genes listed for only part of it)]
Step 1: GTP => 2,5-Diamino-6-(5-phospho-D-ribosylamino)pyrimidin-4(3H)-one. Reaction R00425. No gene is listed for this step.
Step 2: 2,5-Diamino-6-(5-phospho-D-ribosylamino)pyrimidin-4(3H)-one => 2,5-Diamino-6-(5-phospho-D-ribitylamino)pyrimidin-4(3H)-one. 2,5-Diamino-6-(5-phospho-D-ribosylamino)pyrimidin-4(3H)-one + NADH + H+ <=> 2,5-Diamino-6-(5-phospho-D-ribitylamino)pyrimidin-4(3H)-one + NAD+ (R09375, EC 1.1.1.302). Catalysed by 2,5-diamino-6-(ribosylamino)-4(3H)-pyrimidinone 5'-phosphate reductase: MSMTP_0280, MSMTP_0527. Alternatively: 2,5-Diamino-6-(5-phospho-D-ribosylamino)pyrimidin-4(3H)-one + NADPH + H+ <=> 2,5-Diamino-6-(5-phospho-D-ribitylamino)pyrimidin-4(3H)-one + NADP+ (R09376, EC 1.1.1.302). Catalysed by 2,5-diamino-6-(ribosylamino)-4(3H)-pyrimidinone 5'-phosphate reductase: MSMTP_0280, MSMTP_0527.
Step 3: 2,5-Diamino-6-(5-phospho-D-ribitylamino)pyrimidin-4(3H)-one => 5-Amino-6-(5'-phospho-D-ribitylamino)uracil. Reaction R09377. No gene is listed for this step.
Step 4: 5-Amino-6-(5'-phospho-D-ribitylamino)uracil => 5-Amino-6-(1-D-ribitylamino)uracil. Reaction R07280. No gene is listed for this step.
Step 5: New starting compound: D-Ribulose 5-phosphate => L-3,4-Dihydroxybutan-2-one 4-phosphate. D-Ribulose 5-phosphate <=> L-3,4-Dihydroxybutan-2-one 4-phosphate + Formate (R07281, EC 4.1.99.12). Catalysed by 3,4-dihydroxy 2-butanone 4-phosphate synthase: MSMTP_2893.
Step 6: 5-Amino-6-(1-D-ribitylamino)uracil + L-3,4-Dihydroxybutan-2-one 4-phosphate => 6,7-Dimethyl-8-(D-ribityl)lumazine. 5-Amino-6-(1-D-ribitylamino)uracil + L-3,4-Dihydroxybutan-2-one 4-phosphate <=> 6,7-Dimethyl-8-(D-ribityl)lumazine + 2 H2O + Orthophosphate (R04457, EC 2.5.1.78). Catalysed by 6,7-dimethyl-8-ribityllumazine synthase: MSMTP_1089.
Step 7: 6,7-Dimethyl-8-(D-ribityl)lumazine => Riboflavin. 2 6,7-Dimethyl-8-(D-ribityl)lumazine <=> Riboflavin + 5-Amino-6-(1-D-ribitylamino)uracil (R00066, EC 2.5.1.9). Catalysed by riboflavin synthase: MSMTP_1088.
Step 8: Riboflavin => FMN. Reaction R00549. No gene is listed for this step.
Step 9: FMN => FAD. ATP + FMN <=> Diphosphate + FAD (R00161, EC 2.7.7.2). Catalysed by FAD synthetase: MSMTP_1091.

[Further reactions]
  Riboflavin => FMN. CTP + Riboflavin <=> CDP + FMN (R08574, EC 2.7.1.161). Catalysed by riboflavin kinase, archaea type: MSMTP_2894.
  Dimethylallyl phosphate + Reduced FMN => Prenylated FMNH2. Dimethylallyl phosphate + Reduced FMN <=> Prenylated FMNH2 + Orthophosphate (R11225, EC 2.5.1.129). Catalysed by flavin prenyltransferase: MSMTP_2715.
  Prenol => Dimethylallyl phosphate. Prenol + ATP <=> Dimethylallyl phosphate + ADP (R12897, EC 2.7.1.-). Catalysed by hydroxyethylthiazole kinase: MSMTP_0613.

[Compounds on the reference map, across all species]
FAD; GTP; FMN; D-Ribulose 5-phosphate; Dimethylallyl diphosphate; Riboflavin; Ribitol; Reduced riboflavin; 5-Amino-6-(5'-phosphoribosylamino)uracil; 2,5-Diamino-6-(5-phospho-D-ribosylamino)pyrimidin-4(3H)-one; FADH2; Prenol; Lumichrome; Reduced FMN; Dimethylbenzimidazole; 6,7-Dimethyl-8-(D-ribityl)lumazine; 5-Amino-6-(5'-phospho-D-ribitylamino)uracil; 5-Amino-6-(1-D-ribitylamino)uracil; 7-Hydroxy-6-methyl-8-ribityllumazine; L-3,4-Dihydroxybutan-2-one 4-phosphate; 2-Amino-5-formylamino-6-(5-phospho-D-ribosylamino)pyrimidin-4(3H)-one; 2,5-Diamino-6-(5-phospho-D-ribitylamino)pyrimidin-4(3H)-one; Dimethylallyl phosphate; Prenylated FMNH2

Name of this pathway: Riboflavin metabolism - Methanosarcina sp. MTP4
KEGG pathway metm00740
Class: Metabolism > Metabolism of cofactors and vitamins

[Related pathways]
  Pentose phosphate pathway; Pentose and glucuronate interconversions; Purine metabolism; Porphyrin metabolism; Terpenoid backbone biosynthesis
